Glycolysis / Gluconeogenesis in Ligilactobacillus salivarius
Subsystem of Lactobacillus salivarius strain NCIMB8816 (Tjmoutinho/Lactobacillus), a genome-scale metabolic model of Ligilactobacillus salivarius. It holds 22 reactions and 27 genes.
The model file names no subsystems; reactions are grouped by the subsystem or pathway that their identifiers have in BiGG, VMH, KEGG or MetaCyc, so a group may be only a fragment of its pathway.

reaction | equation | compartment | EC | gene rule | PMID
rxn00247_c: ATP:oxaloacetate carboxy-lyase (transphosphorylating;phosphoenolpyruvate-forming) | ATP + Oxaloacetate → ADP + CO2 + Phosphoenolpyruvate | cytosol | 4.1.1.49 | 1624__SBML_DOT/SBML_DOT__peg_._185 | -
rxn00519_c: ITP:oxaloacetate carboxy-lyase (adding ITP; phosphoenolpyruvate-forming) | Oxaloacetate + ITP ⇌ CO2 + Phosphoenolpyruvate + IDP | cytosol | 4.1.1.32 | 1624__SBML_DOT/SBML_DOT__peg_._1362 | -
rxn00148_c: ATP:pyruvate 2-O-phosphotransferase | ATP + Pyruvate ⇌ ADP + Phosphoenolpyruvate + H+ | cytosol | 2.7.1.40 | 1624__SBML_DOT/SBML_DOT__peg_._1558 | -
rxn00459_c: 2-phospho-D-glycerate hydro-lyase (phosphoenolpyruvate-forming) | 2-Phospho-D-glycerate ⇌ H2O + Phosphoenolpyruvate | cytosol | 4.2.1.11 | 1624__SBML_DOT/SBML_DOT__peg_._1849 | -
rxn03482_c: Salicin 6-phosphate glucohydrolase | H2O + Salicin-6P → beta-D-Glucose 6-phosphate + Saligenin | cytosol | 3.2.1.86 | 1624__SBML_DOT/SBML_DOT__peg_._782 or 1624__SBML_DOT/SBML_DOT__peg_._782 | -
rxn02380_c: beta-D-Glucose 6-phosphate ketol-isomerase | beta-D-Glucose 6-phosphate ⇌ D-fructose-6-phosphate | cytosol | 5.3.1.9 | 1624__SBML_DOT/SBML_DOT__peg_._1218 | -
rxn01169_c: ATP:beta-D-glucose 6-phosphotransferase | ATP + beta-D-Glucose ⇌ ADP + H+ + beta-D-Glucose 6-phosphate | cytosol | 2.7.1.1, 2.7.1.2 | 1624__SBML_DOT/SBML_DOT__peg_._1303 | -
rxn01977_c: alpha-D-Glucose 6-phosphate ketol-isomerase | D-glucose-6-phosphate ⇌ beta-D-Glucose 6-phosphate | cytosol | 5.1.3.15, 5.3.1.9 | 1624__SBML_DOT/SBML_DOT__peg_._1218 | -
rxn00781_c: D-Glyceraldehyde-3-phosphate:NAD+ oxidoreductase(phosphorylating) | NAD + Phosphate + Glyceraldehyde3-phosphate ⇌ NADH + H+ + 1,3-Bisphospho-D-glycerate | cytosol | 1.2.1.12, 1.2.1.59 | 1624__SBML_DOT/SBML_DOT__peg_._1852 | -
rxn01100_c: ATP:3-phospho-D-glycerate 1-phosphotransferase | ATP + 3-Phosphoglycerate ⇌ ADP + 1,3-Bisphospho-D-glycerate | cytosol | 2.7.2.3 | 1624__SBML_DOT/SBML_DOT__peg_._1851 | -
rxn01216_c: 3-phospho-D-glycerate 1,2-phosphomutase | H+ + 1,3-Bisphospho-D-glycerate ⇌ DPG | cytosol | 5.4.2.1, 5.4.2.4 | 1624__SBML_DOT/SBML_DOT__peg_._75 | -
rxn00305_c: GTP:oxaloacetate carboxy-lyase (adding GTP;phosphoenolpyruvate-forming) | Oxaloacetate + GTP → CO2 + GDP + Phosphoenolpyruvate | cytosol | 4.1.1.32 | 1624__SBML_DOT/SBML_DOT__peg_._1362 | -
rxn00499_c: (S)-Lactate:NAD+ oxidoreductase | NAD + L-Lactate ⇌ NADH + Pyruvate + H+ | cytosol | 1.1.1.27 | (1624__SBML_DOT/SBML_DOT__peg_._1401 or 1624__SBML_DOT/SBML_DOT__peg_._287 or 1624__SBML_DOT/SBML_DOT__peg_._509) or (1624__SBML_DOT/SBML_DOT__peg_._1401 or 1624__SBML_DOT/SBML_DOT__peg_._287 or 1624__SBML_DOT/SBML_DOT__peg_._509) | -
rxn00011_c: pyruvate:thiamin diphosphate acetaldehydetransferase (decarboxylating) | Pyruvate + TPP + H+ → CO2 + 2-Hydroxyethyl-ThPP | cytosol | 1.2.4.1, 2.2.1.6, 4.1.1.1 | 1624__SBML_DOT/SBML_DOT__peg_._1030 or (1624__SBML_DOT/SBML_DOT__peg_._997 and 1624__SBML_DOT/SBML_DOT__peg_._998) | -
rxn02342_c: 2-(alpha-Hydroxyethyl)thiamine diphosphate:lipoamide | Lipoamide + 2-Hydroxyethyl-ThPP ⇌ TPP + S-Acetyldihydrolipoamide | cytosol | 1.2.4.1 | 1624__SBML_DOT/SBML_DOT__peg_._997 and 1624__SBML_DOT/SBML_DOT__peg_._998 | -
rxn01871_c: acetyl-CoA:enzyme N6-(dihydrolipoyl)lysine S-acetyltransferase | Acetyl-CoA + Dihydrolipoamide ⇌ CoA + S-Acetyldihydrolipoamide | cytosol | 2.3.1.12 | 1624__SBML_DOT/SBML_DOT__peg_._999 | -
rxn00747_c: D-glyceraldehyde-3-phosphate aldose-ketose-isomerase | Glyceraldehyde3-phosphate ⇌ Glycerone-phosphate | cytosol | 5.3.1.1 | 1624__SBML_DOT/SBML_DOT__peg_._1850 | -
rxn03481_c: Arbutin 6-phosphate glucohydrolase | H2O + Arbutin-6P → Quinol + beta-D-Glucose 6-phosphate | cytosol | 3.2.1.86 | 1624__SBML_DOT/SBML_DOT__peg_._782 or 1624__SBML_DOT/SBML_DOT__peg_._782 | -
rxn01106_c: 2-Phospho-D-glycerate 2,3-phosphomutase | 2-Phospho-D-glycerate ⇌ 3-Phosphoglycerate | cytosol | 5.4.2.1, 5.4.2.11, 5.4.2.12 | 1624__SBML_DOT/SBML_DOT__peg_._136 or 1624__SBML_DOT/SBML_DOT__peg_._399 or 1624__SBML_DOT/SBML_DOT__peg_._413 or 1624__SBML_DOT/SBML_DOT__peg_._611 | -
rxn00543_c: Ethanol:NAD+ oxidoreductase | NAD + Ethanol ⇌ NADH + H+ + Acetaldehyde | cytosol | 1.1.1.1, 1.1.1.71 | (1624__SBML_DOT/SBML_DOT__peg_._624 or 1624__SBML_DOT/SBML_DOT__peg_._899) or (1624__SBML_DOT/SBML_DOT__peg_._624 or 1624__SBML_DOT/SBML_DOT__peg_._899) | -
rxn00704_c: alpha-D-Glucose 1-phosphate 1,6-phosphomutase | Glucose-1-phosphate ⇌ D-glucose-6-phosphate | cytosol | 5.4.2.2, 5.4.2.5 | 1624__SBML_DOT/SBML_DOT__peg_._199 | -
rxn01171_c: D-glucose 1-epimerase | D-Glucose ⇌ beta-D-Glucose | cytosol | 5.1.3.3 | 1624__SBML_DOT/SBML_DOT__peg_._201 or 1624__SBML_DOT/SBML_DOT__peg_._404 | -